A KEGG organism pathway
Organism: Citrobacter sp. CRE-46 (Prokaryotes > Bacteria > Enterobacteria > Citrobacter)
Derived from the reference map by orthology, which does not show that the pathway is active here.

## Reactions
  sn-Glycerol 3-phosphate => 1-Acyl-sn-glycerol 3-phosphate. sn-Glycerol 3-phosphate + Acyl-CoA <=> 1-Acyl-sn-glycerol 3-phosphate + CoA (R00851, EC 2.3.1.15). Catalysed by glycerol-3-phosphate O-acyltransferase: AN232_02640.
  1-Acyl-sn-glycerol 3-phosphate => Phosphatidate. Phosphatidate + CoA <=> 1-Acyl-sn-glycerol 3-phosphate + Acyl-CoA (R02241, EC 2.3.1.51). Catalysed by 1-acyl-sn-glycerol-3-phosphate acyltransferase: AN232_08180.
  Glycerol => sn-Glycerol 3-phosphate. ATP + Glycerol <=> ADP + sn-Glycerol 3-phosphate (R00847, EC 2.7.1.30). Catalysed by glycerol kinase: glpK (AN232_03345).
  Acyl phosphate + sn-Glycerol 3-phosphate => 1-Acyl-sn-glycerol 3-phosphate. Acyl phosphate + sn-Glycerol 3-phosphate <=> 1-Acyl-sn-glycerol 3-phosphate + Orthophosphate (R12241, EC 2.3.1.275). Catalysed by acyl phosphate:glycerol-3-phosphate acyltransferase: AN232_08030.
  1,2-Diacyl-sn-glycerol => Phosphatidate. ATP + 1,2-Diacyl-sn-glycerol <=> ADP + Phosphatidate (R02240, EC 2.7.1.107). Catalysed by diacylglycerol kinase (ATP): AN232_02635.
  Glycerol <=> Glycerone. Glycerol + NAD+ <=> Glycerone + NADH + H+ (R01034, EC 1.1.1.6). Catalysed by glycerol dehydrogenase: gldA (AN232_03205), gldA (AN232_07855).
  Glycerone => Glycerone phosphate. Phosphoenolpyruvate + Glycerone <=> Pyruvate + Glycerone phosphate (R01012, EC 2.7.1.121). Catalysed by phosphoenolpyruvate---glycerone phosphotransferase subunit DhaK: AN232_16435; phosphoenolpyruvate---glycerone phosphotransferase subunit DhaL: AN232_16430; phosphoenolpyruvate---glycerone phosphotransferase subunit DhaM: AN232_16425.
  D-Glycerate => 2-Phospho-D-glycerate. D-Glycerate + ATP <=> 2-Phospho-D-glycerate + ADP (R08572, EC 2.7.1.165). Catalysed by glycerate 2-kinase: glxK (AN232_23715), garK (AN232_07640), AN232_09495.
  Glycerol <=> D-Glyceraldehyde. Glycerol + NADP+ <=> D-Glyceraldehyde + NADPH + H+ (R01041, EC 1.1.1.2). Catalysed by alcohol dehydrogenase (NADP+): AN232_17265.
  Glycerol => 3-Hydroxypropanal. Glycerol <=> 3-Hydroxypropanal + H2O (R01047, EC 4.2.1.30). Catalysed by glycerol dehydratase large subunit: pduC (AN232_07885); glycerol dehydratase medium subunit: AN232_07890; glycerol dehydratase small subunit: AN232_07895.
  3-Hydroxypropanal => Propane-1,3-diol. Propane-1,3-diol + NAD+ <=> 3-Hydroxypropanal + NADH + H+ (R03119, EC 1.1.1.202). Catalysed by 1,3-propanediol dehydrogenase: AN232_07875.
  Acyl-[acyl-carrier protein] => Acyl phosphate. Acyl-[acyl-carrier protein] + Orthophosphate <=> Acyl phosphate + Acyl-carrier protein (R12240, EC 2.3.1.274). Catalysed by phosphate acyltransferase: AN232_20200.

## Compounds on the reference map, across all species
UDP-glucose; Acyl-CoA; sn-Glycerol 3-phosphate; D-Glucose 1-phosphate; Glycerone phosphate; Glycerol; Fatty acid; Acyl-[acyl-carrier protein]; Glycerone; 3-Phospho-D-glycerate; D-Glycerate; Phosphatidate; Triacylglycerol; D-Glyceraldehyde; 2-Phospho-D-glycerate; 1,2-Diacyl-sn-glycerol; 1-Acyl-sn-glycerol 3-phosphate; 3-Hydroxypropanal; 1-Acylglycerol; Acyl phosphate; Propane-1,3-diol; 1,2-Diacyl-3-beta-D-galactosyl-sn-glycerol; 3-D-Glucosyl-1,2-diacylglycerol; 2-Acyl-3-O-(beta-D-galactosyl)-sn-glycerol; 1,2-Diacyl-3-[3-(alpha-D-N-acetylneuraminyl)-beta-D-galactosyl]-sn-glycerol; 3-beta-D-Galactosyl-sn-glycerol; Digalactosyl-diacylglycerol; Acyl1-monogalactosyl-diacylglycerol; Diglucosyldiacylglycerol; Glycerophosphoglycoglycerolipid; Lipoteichoic acid; 1,2-Diacyl-3-alpha-D-glucosyl-sn-glycerol; alpha-Kojibiosyldiacylglycerol; UDP-6-sulfoquinovose; Sulfoquinovosyldiacylglycerol; Glycerophosphoglycoglycerolipid; Lipoteichoic acid; 1,2-Diacyl-3-O-[beta-D-galactosyl-(1->6)-beta-D-galactosyl]-sn-glycerol

Name of this pathway: Glycerolipid metabolism - Citrobacter sp. CRE-46
KEGG pathway cie00561
Class: Metabolism > Lipid metabolism

## Related pathways
  Glycolysis / Gluconeogenesis; Fatty acid degradation; Glycerophospholipid metabolism
